One subsystem of PC (cumbof/muODE), a genome-scale metabolic model of an organism or community that the file does not name: 30 reactions and 3 genes.

1. NAD+ phosphohydrolase, EC 3.6.1.23, 3.6.1.9
   H2O + NAD => 2 H+ + AMP + Nicotinamide ribonucleotide  (cytosol)
   Genes: CP102288_1_1097 or CP102288_1_2596

2. Nicotinamide ribonucleotide phosphohydrolase, EC 3.1.3.5
   H2O + Nicotinamide ribonucleotide => Phosphate + N-Ribosylnicotinamide  (cytosol)
   Genes: CP102288_1_1616

3. FAD nucleotidohydrolase, EC 3.6.1.23, 3.6.1.9
   H2O + FAD => 2 H+ + AMP + FMN  (cytosol)
   Genes: CP102288_1_1097 or CP102288_1_2596

4. Adenosine 5'-monophosphate phosphohydrolase, EC 3.1.3.5
   H2O + AMP => Phosphate + Adenosine  (cytosol)
   Genes: CP102288_1_1616

5. UDP-glucose glucophosphohydrolase, EC 3.6.1.23, 3.6.1.9
   H2O + UDP-glucose => 2 H+ + UMP + Glucose-1-phosphate  (cytosol)
   Genes: CP102288_1_1097 or CP102288_1_2596

6. Uridine 5'-monophosphate phosphohydrolase, EC 3.1.3.5
   H2O + UMP => Phosphate + Uridine  (cytosol)
   Genes: CP102288_1_1616

7. GTP diphosphohydrolase (diphosphate-forming), EC 3.6.1.23, 3.6.1.9
   H2O + GTP => 2 H+ + PPi + GMP  (cytosol)
   Genes: CP102288_1_1097 or CP102288_1_2596

8. Guanosine 5'-monophosphate phosphohydrolase, EC 3.1.3.5
   H2O + GMP => Phosphate + Guanosine  (cytosol)
   Genes: CP102288_1_1616

9. 3'-phosphoadenylyl-sulfate sulfohydrolase, EC 3.6.1.23, 3.6.1.9
   H2O + 3-phosphoadenylylsulfate => 2 H+ + Adenosine 3-5-bisphosphate + Sulfate  (cytosol)
   Genes: CP102288_1_1097 or CP102288_1_2596

10. Cytidine-5'-monophosphate phosphohydrolase, EC 3.1.3.5
   H2O + CMP => Phosphate + Cytidine  (cytosol)
   Genes: CP102288_1_1616

11. Uridine triphosphate pyrophosphohydrolase, EC 3.6.1.23, 3.6.1.9
   H2O + UTP => 2 H+ + PPi + UMP  (cytosol)
   Genes: CP102288_1_1097 or CP102288_1_2596

12. Inosine 5'-triphosphate pyrophosphohydrolase, EC 3.6.1.23, 3.6.1.9
   H2O + ITP => 2 H+ + PPi + IMP  (cytosol)
   Genes: CP102288_1_1097 or CP102288_1_2596

13. Inosine 5'-monophosphate phosphohydrolase, EC 3.1.3.5
   H2O + IMP => Phosphate + Inosine  (cytosol)
   Genes: CP102288_1_1616

14. Thymidylate 5'-phosphohydrolase, EC 3.1.3.5
   H2O + dTMP => Phosphate + Thymidine  (cytosol)
   Genes: CP102288_1_1616

15. 2'-Deoxycytidine 5'-monophosphate phosphohydrolase, EC 3.1.3.5
   H2O + dCMP => Phosphate + Deoxycytidine  (cytosol)
   Genes: CP102288_1_1616

16. 2'-Deoxyguanosine 5'-triphosphate diphosphohydrolase, EC 3.6.1.23, 3.6.1.9
   H2O + dGTP => 2 H+ + PPi + dGMP  (cytosol)
   Genes: CP102288_1_1097 or CP102288_1_2596

17. 2'-Deoxyguanosine 5'-monophosphate phosphohydrolase, EC 3.1.3.5
   H2O + dGMP => Phosphate + Deoxyguanosine  (cytosol)
   Genes: CP102288_1_1616

18. 2'-Deoxyadenosine 5'-monophosphate phosphohydrolase, EC 3.1.3.5
   H2O + dAMP => Phosphate + Deoxyadenosine  (cytosol)
   Genes: CP102288_1_1616

19. dUTP nucleotidohydrolase, EC 3.6.1.23, 3.6.1.9
   H2O + dUTP => 2 H+ + PPi + dUMP  (cytosol)
   Genes: CP102288_1_1097 or CP102288_1_2596

20. 2'-Deoxyuridine 5'-monophosphate phosphohydrolase, EC 3.1.3.5
   H2O + dUMP => Phosphate + Deoxyuridine  (cytosol)
   Genes: CP102288_1_1616

21. XTP pyrophosphohydrolase, EC 3.6.1.23, 3.6.1.9
   H2O + XTP => 2 H+ + PPi + XMP  (cytosol)
   Genes: CP102288_1_1097 or CP102288_1_2596

22. Xanthosine 5'-phosphate phosphohydrolase, EC 3.1.3.5
   H2O + XMP => Phosphate + Xanthosine  (cytosol)
   Genes: CP102288_1_1616

23. Deamino-NAD+ nucleotidohydrolase, EC 3.6.1.23, 3.6.1.9
   H2O + Deamido-NAD => 2 H+ + AMP + Nicotinate ribonucleotide  (cytosol)
   Genes: CP102288_1_1097 or CP102288_1_2596

24. Nicotinate D-ribonucleotide phosphohydrolase, EC 3.1.3.5
   H2O + Nicotinate ribonucleotide => Phosphate + Nicotinate D-ribonucleoside  (cytosol)
   Genes: CP102288_1_1616

25. Dephospho-CoA nucleotidohydrolase, EC 3.6.1.23, 3.6.1.9
   H2O + Dephospho-CoA => 2 H+ + AMP + Phosphopantetheine  (cytosol)
   Genes: CP102288_1_1097 or CP102288_1_2596

26. 2'-Deoxyinosine-5'-triphosphate pyrophosphohydrolase, EC 3.6.1.23, 3.6.1.9
   H2O + dITP => 2 H+ + PPi + dIMP  (cytosol)
   Genes: CP102288_1_1097 or CP102288_1_2596

27. 5'-nucleotidase (dIMP), EC 3.1.3.5
   H2O + dIMP => Phosphate + Deoxyinosine  (cytosol)
   Genes: CP102288_1_1616

28. 5'-ribonucleotide phosphohydrolase, EC 3.1.3.5
   H2O + 5'-Ribonucleotide => H+ + Phosphate + Ribonucleoside  (cytosol)
   Genes: CP102288_1_1616

29. Dinucleotide nucleotidohydrolase, EC 3.6.1.23, 3.6.1.9
   H2O + Dinucleotide => 2 Mononucleotide  (cytosol)
   Genes: CP102288_1_1097 or CP102288_1_2596

30. inosine triphosphate pyrophosphatase, EC 3.6.1.23, 3.6.1.9
   H2O + 6-Thioinosine-5'-triphosphate => H+ + PPi + 6-Thioinosine 5'-monophosphate  (cytosol)
   Genes: CP102288_1_1097 or CP102288_1_2596

Genes: CP102288_1_1097, CP102288_1_2596, CP102288_1_1616

Subsystem: tunicamycin biosynthesis